Transport, Inner Membrane in Escherichia coli str. K-12 substr. MG1655
Subsystem of iteration3_140423_iDMisotopomer_Toya2010comparison_PGI (dmccloskey/SBaaS), a genome-scale metabolic model of Escherichia coli str. K-12 substr. MG1655. It holds 18 reactions and 28 genes.

1. 5-Methylthio-D-ribose transport via proton symport (periplasm)
   5-Methylthio-D-ribose [cytoplasm] + H+ [cytoplasm] => 5-Methylthio-D-ribose [periplasm] + H+ [periplasm]

2. D-alanyl-D-alanine (DalaDala) transport via ABC system (periplasm)
   H2O [cytoplasm] + D-Alanyl-D-alanine [periplasm] + ATP [cytoplasm] => H+ [cytoplasm] + ADP [cytoplasm] + Phosphate [cytoplasm] + D-Alanyl-D-alanine [cytoplasm]
   Genes: (ddpA [b1487] and ddpB [b1486] and ddpC [b1485] and ddpD [b1484] and ddpF [b1483]) or (dppA [b3544] and dppB [b3543] and dppC [b3542] and dppD [b3541] and dppF [b3540])

3. Cob(1)alamin transport via ABC system (periplasm), EC 3.6.3.33
   Cob(I)alamin [periplasm] + H2O [cytoplasm] + ATP [cytoplasm] => Cob(I)alamin [cytoplasm] + H+ [cytoplasm] + ADP [cytoplasm] + Phosphate [cytoplasm]
   Genes: btuC [b1711] and btuD [b1709] and btuF [b0158]

4. D-alanine transport in via proton symport (periplasm)
   H+ [periplasm] + D-Alanine [periplasm] => H+ [cytoplasm] + D-Alanine [cytoplasm]
   Genes: cycA [b4208]

5. D-glucose transport via PEP:Pyr PTS (periplasm)
   D-Glucose [periplasm] + Phosphoenolpyruvate [cytoplasm] => Pyruvate [cytoplasm] + D-Glucose 6-phosphate [cytoplasm]
   Genes: (crr [b2417] and malX [b1621] and ptsH [b2415] and ptsI [b2416]) or (crr [b2417] and ptsG [b1101] and ptsH [b2415] and ptsI [b2416]) or (manX [b1817] and manY [b1818] and manZ [b1819] and ptsH [b2415] and ptsI [b2416])

6. phosphatidylethanolamine transport via ABC system (n-C16:0, periplasm)
   H2O [cytoplasm] + phosphatidylethanolamine (dihexadecanoyl, n-C16:0) [cytoplasm] + ATP [cytoplasm] => H+ [cytoplasm] + ADP [cytoplasm] + phosphatidylethanolamine (dihexadecanoyl, n-C16:0) [periplasm] + Phosphate [cytoplasm]
   Genes: msbA [b0914]

7. phosphatidylethanolamine transport via ABC system (n-C16:1, periplasm)
   H2O [cytoplasm] + phosphatidylethanolamine (dihexadec-9enoyl, n-C16:1) [cytoplasm] + ATP [cytoplasm] => phosphatidylethanolamine (dihexadec-9enoyl, n-C16:1) [periplasm] + H+ [cytoplasm] + ADP [cytoplasm] + Phosphate [cytoplasm]
   Genes: msbA [b0914]

8. phosphatidylethanolamine transport via ABC system (n-C18:1, periplasm)
   H2O [cytoplasm] + phosphatidylethanolamine (dioctadec-11-enoyl, n-C18:1) [cytoplasm] + ATP [cytoplasm] => H+ [cytoplasm] + ADP [cytoplasm] + phosphatidylethanolamine (dioctadec-11-enoyl, n-C18:1) [periplasm] + Phosphate [cytoplasm]
   Genes: msbA [b0914]

9. phosphatidylglycerol transport via ABC system (n-C16:0, periplasm)
   H2O [cytoplasm] + Phosphatidylglycerol (dihexadecanoyl, n-C16:0) [cytoplasm] + ATP [cytoplasm] => ADP [cytoplasm] + Phosphatidylglycerol (dihexadecanoyl, n-C16:0) [periplasm] + H+ [cytoplasm] + Phosphate [cytoplasm]
   Genes: msbA [b0914]

10. phosphatidylglycerol transport via ABC system (n-C16:1, periplasm)
   H2O [cytoplasm] + Phosphatidylglycerol (dihexadec-9-enoyl, n-C16:1) [cytoplasm] + ATP [cytoplasm] => Phosphatidylglycerol (dihexadec-9-enoyl, n-C16:1) [periplasm] + H+ [cytoplasm] + ADP [cytoplasm] + Phosphate [cytoplasm]
   Genes: msbA [b0914]

11. phosphatidylglycerol transport via ABC system (n-C18:1, periplasm)
   H2O [cytoplasm] + Phosphatidylglycerol (dioctadec-11-enoyl, n-C18:1) [cytoplasm] + ATP [cytoplasm] => Phosphatidylglycerol (dioctadec-11-enoyl, n-C18:1) [periplasm] + ADP [cytoplasm] + H+ [cytoplasm] + Phosphate [cytoplasm]
   Genes: msbA [b0914]

12. ACt2rpp_reverse
   H+ [cytoplasm] + Acetate [cytoplasm] => Acetate [periplasm] + H+ [periplasm]

13. CO2tpp_reverse
   CO2 [cytoplasm] => CO2 [periplasm]
   Genes: none (spontaneous)

14. GLYCtpp_reverse
   Glycerol [periplasm] => Glycerol [cytoplasm]
   Genes: glpF [b3927] (can also be spontaneous)

15. H2Otpp_reverse
   H2O [cytoplasm] => H2O [periplasm]
   Genes: aqpZ [b0875] (can also be spontaneous)

16. MEOHtrpp_reverse
   Methanol [cytoplasm] => Methanol [periplasm]
   Genes: none (spontaneous)

17. glycolate transport via sodium symport (periplasm)
   Glycolate [periplasm] + Sodium [periplasm] => Glycolate [cytoplasm] + Sodium [cytoplasm]
   Genes: actP [b4067]

18. GLYCLTt2rpp_reverse
   Glycolate [cytoplasm] + H+ [cytoplasm] => H+ [periplasm] + Glycolate [periplasm]
   Genes: lldP [b3603] or glcA [b2975]